One subsystem of Francisella_tularensis_subsp._novicida_U112_SEED_model (yw595/SEED), a genome-scale metabolic model of Francisella tularensis subsp. novicida U112: 4 reactions and 3 genes.

reaction | equation | compartment | EC | gene rule | PMID
beta-D-Glucose 6-phosphate ketol-isomerase | beta-D-Glucose 6-phosphate <-> D-fructose-6-phosphate | cytosol | 5.3.1.9 | peg.654 | -
D-Glucose-6-phosphate ketol-isomerase | D-glucose-6-phosphate <-> D-fructose-6-phosphate | cytosol | 5.3.1.9 | peg.654 | -
L-Glutamine:D-fructose-6-phosphate aminotransferase (hexose | L-Glutamine + D-fructose-6-phosphate <-> L-Glutamate + D-Glucosamine phosphate | cytosol | 2.6.1.16 | peg.479 | -
D-Fructose-1,6-bisphosphate D-glyceraldehyde-3-phosphate-lyase | D-fructose-1,6-bisphosphate <-> Glycerone-phosphate + Glyceraldehyde3-phosphate | cytosol | 4.1.2.13 | peg.1305 | -

Subsystem: Formaldehyde assimilation: Ribulose monophosphate pathway